One subsystem of AGORA2 Escherichia coli PA40, a genome-scale metabolic model of Escherichia coli PA40, version 2.01: 16 reactions and 9 genes.

1. 1-deoxy-D-xylulose 5-phosphate synthase, EC 4.1.3.37
   Glyceraldehyde 3-phosphate + H+ + Pyruvate => CO2 + 1-deoxy-D-xylulose 5-phosphate  (cytosol)
   Genes: 1005508.3.707.peg

2. 1-deoxy-D-xylulose reductoisomerase, reversible, EC 1.1.1.267
   1-deoxy-D-xylulose 5-phosphate + H+ + NADPH <=> 2-C-methyl-D-erythritol 4-phosphate + NADP+  (cytosol)
   Genes: BE99_RS23410

3. 2-C-methyl-D-erythritol 4-phosphate cytidylyltransferase, EC 2.7.7.60
   2-C-methyl-D-erythritol 4-phosphate + CTP + H+ => 4-(cytidine 5-diphospho)-2-C-methyl-D-erythritol + Diphosphate  (cytosol)
   Genes: BE99_RS07845

4. 4-(cytidine 5-diphospho)-2-C-methyl-D-erythritol kinase, EC 2.7.1.148
   4-(cytidine 5-diphospho)-2-C-methyl-D-erythritol + ATP => 2-phospho-4-(cytidine 5-diphospho)-2-C-methyl-D-erythritol + ADP + H+  (cytosol)
   Genes: BE99_RS16320

5. 2-C-methyl-D-erythritol 2,4-cyclodiphosphate synthase, EC 4.6.1.12
   2-phospho-4-(cytidine 5-diphospho)-2-C-methyl-D-erythritol => 2-C-methyl-D-erythritol 2,4-cyclodiphosphate + CMP  (cytosol)
   Genes: BE99_RS07850

6. 2C-methyl-D-erythritol 2,4 cyclodiphosphate dehydratase, EC 1.17.7.1
   2-C-methyl-D-erythritol 2,4-cyclodiphosphate + NADH => 1-hydroxy-2-methyl-2-(E)-butenyl 4-diphosphate + H2O + NAD+  (cytosol)
   Genes: BE99_RS08880

7. 1-hydroxy-2-methyl-2-(E)-butenyl 4-diphosphate reductase (dmpp), EC 1.17.1.2
   1-hydroxy-2-methyl-2-(E)-butenyl 4-diphosphate + H+ + NADH => Dimethylallyl diphosphate + H2O + NAD+  (cytosol)
   Genes: BE99_RS24100

8. 4-hydroxy-3-methylbut-2-enyl diphosphate reductase (NADP), reversible, EC 1.17.1.2
   1-hydroxy-2-methyl-2-(E)-butenyl 4-diphosphate + H+ + NADPH <=> Dimethylallyl diphosphate + H2O + NADP+  (cytosol)
   Genes: BE99_RS24100

9. 1-hydroxy-2-methyl-2-(E)-butenyl 4-diphosphate reductase (ipdp), EC 1.17.1.2
   1-hydroxy-2-methyl-2-(E)-butenyl 4-diphosphate + H+ + NADH => H2O + Isopentenyl diphosphate + NAD+  (cytosol)
   Genes: BE99_RS24100

10. geranylgeranyltranstransferase, EC 2.5.1.81
   2-trans,6-trans,10-trans-geranylgeranyl diphosphate(3-) + Isopentenyl diphosphate => all-trans-Pentaprenyl diphosphate + Diphosphate  (cytosol)
   Genes: BE99_RS05650

11. trans-pentaprenyltranstransferase, EC 2.5.1.90
   Isopentenyl diphosphate + all-trans-Pentaprenyl diphosphate => all-trans-Hexaprenyl diphosphate + Diphosphate  (cytosol)
   Genes: BE99_RS05650

12. trans-hexaprenyltranstransferase, EC 2.5.1.30
   all-trans-Hexaprenyl diphosphate + Isopentenyl diphosphate => all-trans-Heptaprenyl diphosphate + Diphosphate  (cytosol)
   Genes: BE99_RS05650

13. all-trans-Heptaprenyltransferase, EC 2.5.1.90
   all-trans-Heptaprenyl diphosphate + Isopentenyl diphosphate => all-trans-Octaprenyl diphosphate + Diphosphate  (cytosol)
   Genes: BE99_RS05650

14. prenyl transferase, EC 2.5.1.30
   Farnesyl diphosphate + 4 Isopentenyl diphosphate => all-trans-Heptaprenyl diphosphate + 4 Diphosphate  (cytosol)

15. isopentenyl-diphosphateNAD(P)+ oxidoreductase, EC 1.17.1.2
   1-hydroxy-2-methyl-2-(E)-butenyl 4-diphosphate + H+ + NADPH => H2O + Isopentenyl diphosphate + NADP+  (cytosol)
   Genes: BE99_RS24100

16. solanesyl-diphosphate:4-hydroxybenzoate nonaprenyltransferase
   4-hydroxybenzoate + all-trans-Nonaprenyl diphosphate; solanesyl diphosphate <=> Nonaprenyl-4-hydroxybenzoate + Diphosphate  (cytosol)
   Genes: BE99_RS01220

Genes: BE99_RS16320, BE99_RS24100, BE99_RS23410, 1005508.3.707.peg, BE99_RS05650, BE99_RS08880, BE99_RS07850, BE99_RS07845, BE99_RS01220

Subsystem: Terpenoid backbone biosynthesis